Lactobacillus plantarum strain L. plantarum A6 (Tjmoutinho/Lactobacillus): Vitamin B6 metabolism
Organism: Lactiplantibacillus plantarum
7 reactions and 4 genes.
The model file names no subsystems; reactions are grouped by the subsystem or pathway that their identifiers have in BiGG, VMH, KEGG or MetaCyc, so a group may be only a fragment of its pathway.

1. D-erythrose 4-phosphate:NAD+ oxidoreductase, EC 1.2.1.72
   H2O + NAD + D-Erythrose4-phosphate => NADH + 2 H+ + 4-Phosphoerythronate  (cytosol)
   Genes: 1590_._625_._peg_._776

2. ATP:pyridoxal 5'-phosphotransferase, EC 2.7.1.35
   ATP + Pyridoxal <=> ADP + Pyridoxal phosphate + H+  (cytosol)
   Genes: 1590_._625_._peg_._629

3. O-Phospho-4-hydroxy-L-threonine phospho-lyase (adding water), EC 4.2.3.1
   H2O + 4-(Phosphonooxy)-threonine => Phosphate + 4-Hydroxy-L-threonine  (cytosol)
   Genes: 1590_._625_._peg_._2450

4. ATP:pyridoxine 5'-phosphotransferase, EC 2.7.1.-, 2.7.1.35
   ATP + Pyridoxol <=> ADP + H+ + Pyridoxine phosphate  (cytosol)
   Genes: 1590_._625_._peg_._629

5. ATP:pyridoxal 5'-phosphotransferase, EC 2.7.1.35
   ATP + PM <=> ADP + H+ + Pyridoxamine phosphate  (cytosol)
   Genes: 1590_._625_._peg_._629

6. O-Phospho-4-hydroxy-L-threonine:2-oxoglutarate aminotransferase, EC 2.6.1.52
   2-Oxoglutarate + 4-(Phosphonooxy)-threonine <=> L-Glutamate + 2-Oxo-3-hydroxy-4-phosphobutanoate  (cytosol)
   Genes: 1590_._625_._peg_._301

7. Pyridoxal 5-phosphate synthase
   L-Glutamine + Glyceraldehyde3-phosphate + D-Ribulose5-phosphate => 3 H2O + Phosphate + Pyridoxal phosphate + L-Glutamate + H+  (cytosol)